Cardiolipin Biosynthesis CL(18:4(6Z,9Z,12Z,15Z)/20:5(5Z,8Z,11Z,14Z,17Z)/16:0/18:4(6Z,9Z,12Z,15Z)) (SMP0298346)

Organism: Mus musculus
Category: Metabolite Pathway / Metabolic

Summary
Cardiolipin (CL) is an important component of the inner mitochondrial membrane where it constitutes about 20% of the total lipid composition. It is essential for the optimal function of numerous enzymes that are involved in mitochondrial energy metabolism (Wikipedia). Cardiolipin biosynthesis occurs mainly in the mitochondria, but there also exists an alternative synthesis route for CDP-diacylglycerol that takes place in the endoplasmic reticulum. This second route may supplement this pathway. All membrane-localized enzymes are coloured dark green in the image. First, dihydroxyacetone phosphate (or glycerone phosphate) from glycolysis is used by the cytosolic enzyme glycerol-3-phosphate dehydrogenase [NAD(+)] to synthesize sn-glycerol 3-phosphate. Second, the mitochondrial outer membrane enzyme glycerol-3-phosphate acyltransferase esterifies an acyl-group to the sn-1 position of sn-glycerol 3-phosphate to form 1-acyl-sn-glycerol 3-phosphate (lysophosphatidic acid or LPA). Third, the enzyme 1-acyl-sn-glycerol-3-phosphate acyltransferase converts LPA into phosphatidic acid (PA or 1,2-diacyl-sn-glycerol 3-phosphate) by esterifying an acyl-group to the sn-2 position of the glycerol backbone. PA is then transferred to the inner mitochondrial membrane to continue cardiolipin synthesis. Fourth, magnesium-dependent phosphatidate cytidylyltransferase catalyzes the conversion of PA into CDP-diacylglycerol. Fifth, CDP-diacylglycerol--glycerol-3-phosphate 3-phosphatidyltransferase synthesizes phosphatidylglycerophosphate (PGP). Sixth, phosphatidylglycerophosphatase and protein-tyrosine phosphatase dephosphorylates PGP to form phosphatidylglycerol (PG). Last, cardiolipin synthase catalyzes the synthesis of cardiolipin by transferring a phosphatidyl group from a second CDP-diacylglycerol to PG. It requires a divalent metal cation cofactor.

References
PMID 3027100, PMID 3755721, PMID 3015943, PMID 1721057, PMID 16682971, PMID 16141072